# Nitrogen cycle - Psychrobacter raelei
KEGG pathway prae01310
Organism: Psychrobacter raelei (Prokaryotes > Bacteria > other Gammaproteobacteria > Psychrobacter)
The steps and any description are KEGG's general ones. This genome's genes are matched to them by orthology.
Only part of this genome's gene assignments is listed here.
Class: Pathway map

This map is essentially the same as map00910 Nitrogen metabolism, but an emphasis here is how chemical compounds are transformed as a biogeochemical cycle and how different microorganisms are involved in specific transformation processes represented by KEGG module M numbers. They include: nitrogen fixation of converting atmospheric nitrogen to ammonia by diazotrophs, such as Rhizobium and Klebsiella, nitrification or oxidation of ammonia to nitrite and nitrate by denitrifying bacteria, such as Nitrosospira, denitrification or reduction of nitrate ultimately to molecular nitrogen by denitrifying bacteria, such as Pseudomonas, dissimilatory nitrate reduction from nitrate to ammonia by many bacteria including Enterobacteria, and annamox or anaerobic ammonium oxidation for conversion of nitrite and ammonium ion directly to molecular nitrogen by certain Planctomycetota. In the nitrogen cycle, eukaryotes are involved only in the energy-consuming assimilatory nitrate reduction. More details of organism groups responsible for each transformation step can be viewed from Taxonomy mapping.

Dissimilatory nitrate reduction, nitrate => ammonia (module M00530, complete in this genome):
Step 1: Nitrate => Nitrite. Nitrite + Acceptor + H2O <=> Nitrate + Reduced acceptor (R00798, EC 1.7.99.-). Catalysed by nitrate reductase / nitrite oxidoreductase, alpha subunit: MN210_04665; nitrate reductase / nitrite oxidoreductase, beta subunit: narH (MN210_04670); nitrate reductase gamma subunit: narI (MN210_04680). Alternatively: Nitrate + Hydroquinone <=> Nitrite + Quinone + H2O (R09497, EC 1.7.5.1). Catalysed by nitrate reductase / nitrite oxidoreductase, alpha subunit: MN210_04665; nitrate reductase / nitrite oxidoreductase, beta subunit: narH; nitrate reductase gamma subunit: narI.
Step 2: Nitrite => Ammonia. Ammonia + 3 NAD+ + 2 H2O <=> Nitrite + 3 NADH + 3 H+ (R00787, EC 1.7.1.15). Catalysed by nitrite reductase (NADH) large subunit: nirB (MN210_10260); nitrite reductase (NADH) small subunit: nirD (MN210_10265).

Modules complete in this genome:
* Dissimilatory nitrate reduction, nitrate => ammonia (M00530)
